Path2Models BMID000000142140: Biosynthesis of unsaturated fatty acids
Organism: Dactylococcopsis salina PCC 8305
8 reactions and 7 genes.
The model assigns no subsystems; reactions are grouped by the KEGG pathway of their KEGG reaction, so a group may be only a fragment of its pathway. Arrows are two-way because the pipeline did not curate directions.

reaction | equation | compartment | EC | gene rule | PMID
R07765 | H(+) + NADH(2-) + (2E)-Octadecenoyl-[acp] ⇌ Octadecanoyl-[acyl-carrier protein] + NAD(+) | intracellular | 1.3.1.93 | Dacsa_0911 | -
Acyl-[acyl-carrier-protein],hydrogen-donor:oxygen oxidoreductase | Oleoyl-[acyl-carrier protein] + 2 H2O + an oxidized electron acceptor ⇌ Octadecanoyl-[acyl-carrier protein] + AH2 + dioxygen | intracellular | 1.14.19.2 | Dacsa_0829 | -
steroyl-CoA,hydrogen-donor:oxygen oxidoreductase | 2 H(+) + 2 ferrocytochrome b5 + stearoyl-CoA(4-) + dioxygen ⇌ 2 ferricytochrome b5 + 2 H2O + oleoyl-CoA(4-) | intracellular | 1.14.19.1 | Dacsa_0829 | -
R07764 | H2O + (2E)-Octadecenoyl-[acp] ⇌ 3-Hydroxyoctadecanoyl-[acp] | intracellular | 4.2.1.134 | Dacsa_3004 | -
R07763 | H(+) + 3-Oxostearoyl-[acp] + NADPH ⇌ 3-Hydroxyoctadecanoyl-[acp] + NADP(+) | intracellular | 1.1.1.100 | Dacsa_0320 | -
R07759 | H(+) + 3-oxooctadecanoyl-CoA(4-) + NADPH ⇌ 3-hydroxyoctadecanoyl-CoA(4-) + NADP(+) | intracellular | 1.1.1.-, 1.1.1.211, 1.1.1.330 | Dacsa_0320 | -
R07762 | CO(2) + 3-Oxostearoyl-[acp] + holo-[acyl-carrier protein] ⇌ carboxyacetyl-[acyl-carrier protein] + palmitoyl-[acyl-carrier protein] | intracellular | 2.3.1.179, 2.3.1.199, 2.3.1.41 | Dacsa_1634 or Dacsa_1660 | -
Palmitoyl-CoA hydrolase | H2O + palmitoyl-CoA ⇌ H(+) + palmitate + CoA | intracellular | 3.1.2.2, 3.1.2.22 | Dacsa_2412 | -